Path2Models BMID000000141008: Penicillin and cephalosporin biosynthesis
Organism: Yersinia enterocolitica serotype O:8 / biotype 1B (strain 8081)
1 reaction and 2 genes.
The model assigns no subsystems; reactions are grouped by the KEGG pathway of their KEGG reaction, so a group may be only a fragment of its pathway. Arrows are two-way because the pipeline did not curate directions.

- H2O + penicillin ⇌ penicilloic acid in the intracellular. Penicillin hydrolase (EC 3.5.2.6), encoded by YE2019 or YE2440. KEGG R06363.

Genes: YE2019, YE2440